Folate biosynthesis in Mycobacterium intracellulare MOTT-02
Subsystem of Path2Models BMID000000141303, a genome-scale metabolic model of Mycobacterium intracellulare MOTT-02. It holds 21 reactions and 12 genes.
The model assigns no subsystems; reactions are grouped by the KEGG pathway of their KEGG reaction, so a group may be only a fragment of its pathway. Arrows are two-way because the pipeline did not curate directions.

1. dihydrofolate:NAD+ oxidoreductase (MNXR14999_i), EC 1.5.1.3
   H(+) + NADH(2-) + folate <=> dihydrofolate(2-) + NAD(+)  (intracellular)
   Genes: OCO_34760

2. 5,6,7,8-tetrahydrofolate:NAD+ oxidoreductase (MNXR14705_i), EC 1.5.1.3
   H(+) + NADH(2-) + dihydrofolate(2-) <=> (6S)-5,6,7,8-tetrahydrofolate + NAD(+)  (intracellular)
   Genes: OCO_34760

3. 5,6,7,8-tetrahydrofolate:NAD+ oxidoreductase (MNXR14706_i), EC 1.5.1.3
   2 H(+) + 2 NADH(2-) + folate <=> (6S)-5,6,7,8-tetrahydrofolate + 2 NAD(+)  (intracellular)
   Genes: OCO_34760

4. 5,6,7,8-tetrahydrofolate:NADP+ oxidoreductase (MNXR1561_i), EC 1.5.1.3
   H(+) + dihydrofolate(2-) + NADPH <=> NADP(+) + (6S)-5,6,7,8-tetrahydrofolate  (intracellular)
   Genes: OCO_34760

5. dihydrofolate:NADP+ oxidoreductase (MNXR2269_i), EC 1.5.1.3
   H(+) + NADPH + folate <=> dihydrofolate(2-) + NADP(+)  (intracellular)
   Genes: OCO_34760

6. 7,8-dihydropteroate:L-glutamate ligase (ADP-forming) (MNXR32670_i), EC 6.3.2.12, 6.3.2.17
   H(+) + dihydrofolate(2-) + ADP + phosphate <=> ATP + L-glutamate + 7,8-dihydropteroate  (intracellular)
   Genes: OCO_17880

7. 2-amino-4-hydroxy-6-hydroxymethyl-7,8-dihydropteridine-diphosphate:4-aminobenzoate 2-amino-4-hydroxydihydropteridine-6-methenyltransferase (MNXR55231_i), EC 2.5.1.15
   2-Amino-4-hydroxy-6-hydroxymethyl-7,8-dihydropteridine diphosphate + 4-aminobenzoate <=> diphosphate(3-) + 7,8-dihydropteroate  (intracellular)
   Genes: OCO_04580 or OCO_12610

8. 2-amino-4-hydroxy-6-hydroxymethyl-7,8-dihydropteridine:4-aminobenzoate 2-amino-4-hydroxydihydropteridine-6-methenyltransferase (MNXR1587_i), EC 2.5.1.15
   H2O + 7,8-dihydropteroate <=> 4-aminobenzoate + 2-amino-6-(hydroxymethyl)-7,8-dihydropteridin-4-ol  (intracellular)
   Genes: OCO_04580 or OCO_12610

9. ATP:2-amino-4-hydroxy-6-hydroxymethyl-7,8-dihydropteridine 6'-pyrophosphotransferase (MNXR55638_i), EC 2.7.6.3
   H(+) + 2-Amino-4-hydroxy-6-hydroxymethyl-7,8-dihydropteridine diphosphate + AMP <=> ATP + 2-amino-6-(hydroxymethyl)-7,8-dihydropteridin-4-ol  (intracellular)
   Genes: OCO_04600

10. 2-amino-4-hydroxy-6-(D-erythro-1,2,3-trihydroxypropyl)-7,8-dihydropteridine glycolaldehyde-lyase (MNXR1567_i), EC 4.1.2.25
   7,8-dihydroneopterin <=> glycolaldehyde + 2-amino-6-(hydroxymethyl)-7,8-dihydropteridin-4-ol  (intracellular)
   Genes: OCO_04590

11. 4-amino-4-deoxychorismate pyruvate-lyase (MNXR467_i), EC 4.1.3.38
   H(+) + pyruvate + 4-aminobenzoate <=> 4-amino-4-deoxychorismate(1-)  (intracellular)
   Genes: OCO_06580

12. chorismate:L-glutamine aminotransferase (MNXR30623_i), EC 2.6.1.85
   chorismate(2-) + L-glutamine zwitterion <=> 4-amino-4-deoxychorismate(1-) + L-glutamate  (intracellular)
   Genes: OCO_10000

13. Tetrahydrofolyl-[Glu](n):L-glutamate gamma-ligase (ADP-forming) (MNXR36005_i), EC 6.3.2.17
   Tetrahydrofolyl-[Glu](n) + ATP + L-glutamate <=> Tetrahydrofolyl-[Glu](n) + ADP + phosphate  (intracellular)
   Genes: OCO_17880

14. Tetrahydrofolate:L-glutamate gamma-ligase (ADP-forming) (MNXR55940_i), EC 6.3.2.17
   ATP + (6S)-5,6,7,8-tetrahydrofolate + L-glutamate <=> a tetrahydrofolate-glutamate + ADP + phosphate  (intracellular)
   Genes: OCO_17880

15. GTP 8,9-lyase (cyclic pyranopterin monophosphate-forming) (MNXR61132_i), EC 4.1.99.18
   H2O + GTP <=> diphosphate(3-) + cyclic pyranopterin monophosphate hydrate  (intracellular)
   Genes: OCO_08600 or OCO_08650

16. R09395 (MNXR61133_i)
   cyclic pyranopterin monophosphate hydrate + 2 a sulfur acceptor <=> Molybdopterin  (intracellular)
   Genes: OCO_08620

17. 5,6,7,8-tetrahydrofolate:NADP+ oxidoreductase (MNXR14707_i), EC 1.5.1.3
   2 H(+) + 2 NADPH + folate <=> 2 NADP(+) + (6S)-5,6,7,8-tetrahydrofolate  (intracellular)
   Genes: OCO_34760

18. 2-Amino-4-hydroxy-6-(erythro-1,2,3-trihydroxypropyl) dihydropteridine triphosphate hydrolase (MNXR59688_i), EC 3.5.4.16
   H(+) + H2O + 7,8-dihydroneopterin 3'-triphosphate(4-) <=> 2,5-Diamino-6-(5'-triphosphoryl-3',4'-trihydroxy-2'-oxopentyl)- amino-4-oxopyrimidine  (intracellular)
   Genes: OCO_04570

19. 2,5-Diaminopyrimidine nucleoside triphosphate mutase (MNXR59765_i), EC 3.5.4.16
   H(+) + triaminopyrimidine triphosphate <=> 2,5-Diamino-6-(5'-triphosphoryl-3',4'-trihydroxy-2'-oxopentyl)- amino-4-oxopyrimidine  (intracellular)
   Genes: OCO_04570

20. GTP 8,9-hydrolase (MNXR59148_i), EC 3.5.4.16
   H(+) + H2O + GTP <=> Formamidopyrimidine nucleoside triphosphate  (intracellular)
   Genes: OCO_04570

21. formamidopyrimidine nucleoside triphosphate amidohydrolase (MNXR59764_i), EC 3.5.4.16
   H2O + Formamidopyrimidine nucleoside triphosphate <=> 2 H(+) + formate + triaminopyrimidine triphosphate  (intracellular)
   Genes: OCO_04570

Genes: OCO_34760, OCO_10000, OCO_06580, OCO_17880, OCO_04580, OCO_12610, OCO_04600, OCO_04590, OCO_04570, OCO_08600, OCO_08650, OCO_08620